One subsystem of SRR9274942.asm1 (Gibbons-Lab/2021_microbiome_course_data), a genome-scale metabolic model of an organism or community that the file does not name: 4 reactions and 1 gene.
The model file names no subsystems; reactions are grouped by the subsystem or pathway that their identifiers have in BiGG, VMH, KEGG or MetaCyc, so a group may be only a fragment of its pathway.

1. Hydroxymethylglutaryl CoA reductase, EC 1.1.1.34
   CoA + R Mevalonate + 2 NADP+ <-> 2 H+ + Hydroxymethylglutaryl CoA + 2 NADPH  (cytosol)

2. Mevalonate kinase  atp, EC 2.7.1.36
   ATP + R Mevalonate -> R 5 Phosphomevalonate + ADP + H+  (cytosol)
   Genes: k141_9_43

3. Phosphomevalonate kinase, EC 2.7.4.2
   R 5 Phosphomevalonate + ATP -> R 5 Diphosphomevalonate + ADP  (cytosol)

4. Diphosphomevalonate decarboxylase, EC 4.1.1.33
   R 5 Diphosphomevalonate + ATP -> ADP + CO2 + Isopentenyl diphosphate + Phosphate  (cytosol)

Subsystem: Sterol Biosynthesis